Pathway: Biosynthesis of amino acids - Nocardioides daphniae
KEGG pathway ndp01230
Organism: Nocardioides daphniae (Prokaryotes > Bacteria > Actinomycetota > Nocardioides)
Projected from a reference pathway through KEGG orthologs, so not all of it need apply to this organism.
Class: Pathway map

This map presents a modular architecture of the biosynthesis pathways of twenty amino acids, which may be viewed as consisting of the core part and its extensions. The core part is the KEGG module for conversion of three-carbon compounds from glyceraldehyde-3P to pyruvate, together with the pathways around serine and glycine. This KEGG module is the most conserved one in the KEGG MODULE database and is found in almost all the completely sequenced genomes. The extensions are the pathways containing the reaction modules RM001, RM033, RM032, and RM002 for biosynthesis of branched-chain amino acids (left) and basic amino acids (bottom), and the pathways for biosynthesis of histidine and aromatic amino acids (top right). It is interesting to note that the so-called essential amino acids that cannot be synthesized in human and other organisms generally appear in these extensions. Furthermore, the bottom extension of basic amino acids appears to be most divergent containing multiple pathways for lysine biosynthesis and multiple gene sets for arginine biosynthesis.

## Histidine biosynthesis, PRPP => histidine (module M00026, complete in this genome)
Step 1: 5-Phospho-alpha-D-ribose 1-diphosphate => 1-(5-Phospho-D-ribosyl)-ATP. 1-(5-Phospho-D-ribosyl)-ATP + Diphosphate <=> ATP + 5-Phospho-alpha-D-ribose 1-diphosphate (R01071, EC 2.4.2.17). Catalysed by ATP phosphoribosyltransferase: E2C04_07810.
Step 2: 1-(5-Phospho-D-ribosyl)-ATP => Phosphoribosyl-AMP. 1-(5-Phospho-D-ribosyl)-ATP + H2O <=> Phosphoribosyl-AMP + Diphosphate (R04035, EC 3.6.1.31). Catalysed by phosphoribosyl-ATP pyrophosphohydrolase: E2C04_07805.
Step 3: Phosphoribosyl-AMP => 5-(5-Phospho-D-ribosylaminoformimino)-1-(5-phosphoribosyl)-imidazole-4-carboxamide. Phosphoribosyl-AMP + H2O <=> 5-(5-Phospho-D-ribosylaminoformimino)-1-(5-phosphoribosyl)-imidazole-4-carboxamide (R04037, EC 3.5.4.19). Catalysed by phosphoribosyl-AMP cyclohydrolase: hisI (E2C04_07095).
Step 4: 5-(5-Phospho-D-ribosylaminoformimino)-1-(5-phosphoribosyl)-imidazole-4-carboxamide <=> N-(5'-Phospho-D-1'-ribulosylformimino)-5-amino-1-(5''-phospho-D-ribosyl)-4-imidazolecarboxamide (R04640, EC 5.3.1.16). Catalysed by phosphoribosyl isomerase A: priA (E2C04_07075).
Step 5: N-(5'-Phospho-D-1'-ribulosylformimino)-5-amino-1-(5''-phospho-D-ribosyl)-4-imidazolecarboxamide => D-erythro-1-(Imidazol-4-yl)glycerol 3-phosphate. N-(5'-Phospho-D-1'-ribulosylformimino)-5-amino-1-(5''-phospho-D-ribosyl)-4-imidazolecarboxamide + L-Glutamine <=> D-erythro-1-(Imidazol-4-yl)glycerol 3-phosphate + 1-(5'-Phosphoribosyl)-5-amino-4-imidazolecarboxamide + L-Glutamate (R04558, EC 4.3.2.10). Catalysed by imidazole glycerol-phosphate synthase subunit HisF: hisF (E2C04_07080); imidazole glycerol-phosphate synthase subunit HisH: hisH (E2C04_07070).
Step 6: D-erythro-1-(Imidazol-4-yl)glycerol 3-phosphate => 3-(Imidazol-4-yl)-2-oxopropyl phosphate. D-erythro-1-(Imidazol-4-yl)glycerol 3-phosphate <=> 3-(Imidazol-4-yl)-2-oxopropyl phosphate + H2O (R03457, EC 4.2.1.19). Catalysed by imidazoleglycerol-phosphate dehydratase: hisB (E2C04_07065).
Step 7: 3-(Imidazol-4-yl)-2-oxopropyl phosphate => L-Histidinol phosphate. L-Histidinol phosphate + 2-Oxoglutarate <=> 3-(Imidazol-4-yl)-2-oxopropyl phosphate + L-Glutamate (R03243, EC 2.6.1.9). Catalysed by histidinol-phosphate aminotransferase: E2C04_01580, E2C04_07060.
Step 8: L-Histidinol phosphate => L-Histidinol. L-Histidinol phosphate + H2O <=> L-Histidinol + Orthophosphate (R03013, EC 3.1.3.15). Catalysed by histidinol-phosphatase: hisN (E2C04_12230).
Step 9: L-Histidinol => L-Histidinal. L-Histidinol + NAD+ <=> L-Histidinal + NADH + H+ (R03012, EC 1.1.1.23). Catalysed by histidinol dehydrogenase: hisD (E2C04_07055).
Step 10: L-Histidinal => L-Histidine. L-Histidinal + H2O + NAD+ <=> L-Histidine + NADH + H+ (R01163, EC 1.1.1.23). Catalysed by histidinol dehydrogenase: hisD.

## Glycolysis, core module involving three-carbon compounds (module M00002, complete in this genome)
Step 1: Glycerone phosphate <=> D-Glyceraldehyde 3-phosphate. D-Glyceraldehyde 3-phosphate <=> Glycerone phosphate (R01015, EC 5.3.1.1). Catalysed by triosephosphate isomerase (TIM): E2C04_08660.
Step 2: D-Glyceraldehyde 3-phosphate <=> 3-Phospho-D-glyceroyl phosphate. D-Glyceraldehyde 3-phosphate + Orthophosphate + NAD+ <=> 3-Phospho-D-glyceroyl phosphate + NADH + H+ (R01061, EC 1.2.1.12). Catalysed by glyceraldehyde 3-phosphate dehydrogenase (phosphorylating): gap (E2C04_08650).
Step 3: 3-Phospho-D-glyceroyl phosphate <=> 3-Phospho-D-glycerate. ATP + 3-Phospho-D-glycerate <=> ADP + 3-Phospho-D-glyceroyl phosphate (R01512, EC 2.7.2.3). Catalysed by phosphoglycerate kinase: E2C04_08655.
Step 4: 3-Phospho-D-glycerate <=> 2-Phospho-D-glycerate. 2-Phospho-D-glycerate <=> 3-Phospho-D-glycerate (R01518, EC 5.4.2.11). Catalysed by 2,3-bisphosphoglycerate-dependent phosphoglycerate mutase: E2C04_09540.
Step 5: 2-Phospho-D-glycerate <=> Phosphoenolpyruvate. 2-Phospho-D-glycerate <=> Phosphoenolpyruvate + H2O (R00658, EC 4.2.1.11). Catalysed by enolase 1/2/3: E2C04_03940.
Step 6: Phosphoenolpyruvate => Pyruvate. ATP + Pyruvate <=> ADP + Phosphoenolpyruvate (R00200, EC 2.7.1.40). Catalysed by pyruvate kinase: pyk (E2C04_07150).

## Ornithine biosynthesis, glutamate => ornithine (module M00028, complete in this genome)
Step 1: L-Glutamate => N-Acetyl-L-glutamate. Acetyl-CoA + L-Glutamate <=> CoA + N-Acetyl-L-glutamate (R00259, EC 2.3.1.1). Catalysed by glutamate N-acetyltransferase / amino-acid N-acetyltransferase: argJ (E2C04_07930); N-acetylglutamate synthase: E2C04_04530.
Step 2: N-Acetyl-L-glutamate => N-Acetyl-L-glutamate 5-phosphate. ATP + N-Acetyl-L-glutamate <=> ADP + N-Acetyl-L-glutamate 5-phosphate (R02649, EC 2.7.2.8). Catalysed by acetylglutamate kinase: argB (E2C04_07935).
Step 3: N-Acetyl-L-glutamate 5-phosphate => N-Acetyl-L-glutamate 5-semialdehyde. N-Acetyl-L-glutamate 5-semialdehyde + Orthophosphate + NADP+ <=> N-Acetyl-L-glutamate 5-phosphate + NADPH + H+ (R03443, EC 1.2.1.38). Catalysed by N-acetyl-gamma-glutamyl-phosphate reductase: E2C04_07915.
Step 4: N-Acetyl-L-glutamate 5-semialdehyde => N-Acetylornithine. N-Acetylornithine + 2-Oxoglutarate <=> N-Acetyl-L-glutamate 5-semialdehyde + L-Glutamate (R02283, EC 2.6.1.11). Catalysed by acetylornithine/N-succinyldiaminopimelate aminotransferase: E2C04_07940.
Step 5: N-Acetylornithine => L-Ornithine. N-Acetylornithine + L-Glutamate <=> L-Ornithine + N-Acetyl-L-glutamate (R02282, EC 2.3.1.35). Catalysed by glutamate N-acetyltransferase / amino-acid N-acetyltransferase: argJ.

## Valine/isoleucine biosynthesis, pyruvate => valine / 2-oxobutanoate => isoleucine (module M00019, partly present)
Step 1: Pyruvate => (S)-2-Acetolactate. (S)-2-Acetolactate + CO2 <=> 2 Pyruvate (R00226, EC 2.2.1.6). Catalysed by acetolactate synthase I/III small subunit: ilvN (E2C04_05840).
Step 2: (S)-2-Acetolactate => 3-Hydroxy-3-methyl-2-oxobutanoic acid. Reaction R05071. No gene is listed for this step.
Step 3: 3-Hydroxy-3-methyl-2-oxobutanoic acid => (R)-2,3-Dihydroxy-3-methylbutanoate. Reaction R04440. No gene is listed for this step.
Step 4: (R)-2,3-Dihydroxy-3-methylbutanoate => 3-Methyl-2-oxobutanoic acid. (R)-2,3-Dihydroxy-3-methylbutanoate <=> 3-Methyl-2-oxobutanoic acid + H2O (R04441, EC 4.2.1.9). Catalysed by dihydroxy-acid dehydratase: ilvD (E2C04_05780).
Step 5: 3-Methyl-2-oxobutanoic acid <=> L-Valine. L-Valine + 2-Oxoglutarate <=> 3-Methyl-2-oxobutanoic acid + L-Glutamate (R01214, EC 2.6.1.42). Catalysed by branched-chain amino acid aminotransferase: E2C04_05900, E2C04_10125.
Step 6: New starting compound: 2-Oxobutanoate => (S)-2-Aceto-2-hydroxybutanoate. Pyruvate + 2-Oxobutanoate <=> (S)-2-Aceto-2-hydroxybutanoate + CO2 (R08648, EC 2.2.1.6). Catalysed by acetolactate synthase I/III small subunit: ilvN.
Step 7: (S)-2-Aceto-2-hydroxybutanoate => (R)-3-Hydroxy-3-methyl-2-oxopentanoate. Reaction R05069. No gene is listed for this step.
Step 8: (R)-3-Hydroxy-3-methyl-2-oxopentanoate => (R)-2,3-Dihydroxy-3-methylpentanoate. Reaction R05068. No gene is listed for this step.
Step 9: (R)-2,3-Dihydroxy-3-methylpentanoate => (S)-3-Methyl-2-oxopentanoic acid. (R)-2,3-Dihydroxy-3-methylpentanoate <=> (S)-3-Methyl-2-oxopentanoic acid + H2O (R05070, EC 4.2.1.9). Catalysed by dihydroxy-acid dehydratase: ilvD.
Step 10: (S)-3-Methyl-2-oxopentanoic acid <=> L-Isoleucine. L-Isoleucine + 2-Oxoglutarate <=> (S)-3-Methyl-2-oxopentanoic acid + L-Glutamate (R02199, EC 2.6.1.42). Catalysed by branched-chain amino acid aminotransferase: E2C04_05900, E2C04_10125.

## Shikimate pathway, phosphoenolpyruvate + erythrose-4P => chorismate (module M00022, partly present)
Step 1: Phosphoenolpyruvate + D-Erythrose 4-phosphate => 2-Dehydro-3-deoxy-D-arabino-heptonate 7-phosphate. Phosphoenolpyruvate + D-Erythrose 4-phosphate + H2O <=> 2-Dehydro-3-deoxy-D-arabino-heptonate 7-phosphate + Orthophosphate (R01826, EC 2.5.1.54). Catalysed by 3-deoxy-7-phosphoheptulonate synthase: E2C04_06805.
Step 2: 2-Dehydro-3-deoxy-D-arabino-heptonate 7-phosphate => 3-Dehydroquinate. 2-Dehydro-3-deoxy-D-arabino-heptonate 7-phosphate <=> 3-Dehydroquinate + Orthophosphate (R03083, EC 4.2.3.4). Catalysed by 3-dehydroquinate synthase: E2C04_08505.
Step 3: 3-Dehydroquinate => 3-Dehydroshikimate. 3-Dehydroquinate <=> 3-Dehydroshikimate + H2O (R03084, EC 4.2.1.10). Catalysed by 3-dehydroquinate dehydratase II: E2C04_08510.
Step 4: 3-Dehydroshikimate => Shikimate. Reaction R02413. No gene is listed for this step.
Step 5: Shikimate => Shikimate 3-phosphate. ATP + Shikimate <=> ADP + Shikimate 3-phosphate (R02412, EC 2.7.1.71). Catalysed by shikimate kinase: E2C04_08500.
Step 6: Shikimate 3-phosphate => 5-O-(1-Carboxyvinyl)-3-phosphoshikimate. Phosphoenolpyruvate + Shikimate 3-phosphate <=> Orthophosphate + 5-O-(1-Carboxyvinyl)-3-phosphoshikimate (R03460, EC 2.5.1.19). Catalysed by 3-phosphoshikimate 1-carboxyvinyltransferase: aroA (E2C04_12220).
Step 7: 5-O-(1-Carboxyvinyl)-3-phosphoshikimate => Chorismate. 5-O-(1-Carboxyvinyl)-3-phosphoshikimate <=> Chorismate + Orthophosphate (R01714, EC 4.2.3.5). Catalysed by chorismate synthase: aroC (E2C04_08495).

## Lysine biosynthesis, succinyl-DAP pathway, aspartate => lysine (module M00016, partly present)
Step 1: L-Aspartate => 4-Phospho-L-aspartate. ATP + L-Aspartate <=> ADP + 4-Phospho-L-aspartate (R00480, EC 2.7.2.4). Catalysed by aspartate kinase: E2C04_16485.
Step 2: 4-Phospho-L-aspartate => L-Aspartate 4-semialdehyde. Reaction R02291. No gene is listed for this step.
Step 3: L-Aspartate 4-semialdehyde => (2S,4S)-4-Hydroxy-2,3,4,5-tetrahydrodipicolinate. L-Aspartate 4-semialdehyde + Pyruvate <=> (2S,4S)-4-Hydroxy-2,3,4,5-tetrahydrodipicolinate + H2O (R10147, EC 4.3.3.7). Catalysed by 4-hydroxy-tetrahydrodipicolinate synthase: dapA (E2C04_10350).
Step 4: (2S,4S)-4-Hydroxy-2,3,4,5-tetrahydrodipicolinate => 2,3,4,5-Tetrahydrodipicolinate. Reaction R04198 or R04199. No gene is listed for this step.
Step 5: 2,3,4,5-Tetrahydrodipicolinate => N-Succinyl-2-L-amino-6-oxoheptanedioate. Succinyl-CoA + 2,3,4,5-Tetrahydrodipicolinate + H2O <=> CoA + N-Succinyl-2-L-amino-6-oxoheptanedioate (R04365, EC 2.3.1.117). Catalysed by 2,3,4,5-tetrahydropyridine-2,6-dicarboxylate N-succinyltransferase: dapD (E2C04_04570).
Step 6: N-Succinyl-2-L-amino-6-oxoheptanedioate => N-Succinyl-LL-2,6-diaminoheptanedioate. N-Succinyl-LL-2,6-diaminoheptanedioate + 2-Oxoglutarate <=> N-Succinyl-2-L-amino-6-oxoheptanedioate + L-Glutamate (R04475, EC 2.6.1.17). Catalysed by acetylornithine/N-succinyldiaminopimelate aminotransferase: E2C04_07940; N-succinyldiaminopimelate aminotransferase: E2C04_02070.
Step 7: N-Succinyl-LL-2,6-diaminoheptanedioate => LL-2,6-Diaminoheptanedioate. N-Succinyl-LL-2,6-diaminoheptanedioate + H2O <=> Succinate + LL-2,6-Diaminoheptanedioate (R02734, EC 3.5.1.18). Catalysed by succinyl-diaminopimelate desuccinylase: E2C04_04615.
Step 8: LL-2,6-Diaminoheptanedioate => meso-2,6-Diaminoheptanedioate. Reaction R02735. No gene is listed for this step.
Step 9: meso-2,6-Diaminoheptanedioate => L-Lysine. meso-2,6-Diaminoheptanedioate <=> L-Lysine + CO2 (R00451, EC 4.1.1.20). Catalysed by diaminopimelate decarboxylase: lysA (E2C04_11990).

## Methionine biosynthesis, aspartate => homoserine => methionine (module M00017, partly present)
Step 1: L-Aspartate => 4-Phospho-L-aspartate. Reaction R00480 (E2C04_16485), as in step 1 of module M00016.
Step 2: 4-Phospho-L-aspartate => L-Aspartate 4-semialdehyde. Reaction R02291. No gene is listed for this step.
Step 3: L-Aspartate 4-semialdehyde => L-Homoserine. L-Homoserine + NAD+ <=> L-Aspartate 4-semialdehyde + NADH + H+ (R01773, EC 1.1.1.3). Catalysed by homoserine dehydrogenase: E2C04_11985. Alternatively: L-Homoserine + NADP+ <=> L-Aspartate 4-semialdehyde + NADPH + H+ (R01775, EC 1.1.1.3). Catalysed by homoserine dehydrogenase: E2C04_11985.
Step 4: L-Homoserine => O-Succinyl-L-homoserine. Reaction R01777. No gene is listed for this step.
Step 5: O-Succinyl-L-homoserine => L-Cystathionine. O-Succinyl-L-homoserine + L-Cysteine <=> L-Cystathionine + Succinate (R03260, EC 2.5.1.48). Catalysed by cystathionine gamma-synthase: E2C04_04080.
Step 6: From the product of step 3: L-Homoserine => O-Phospho-L-homoserine. ATP + L-Homoserine <=> ADP + O-Phospho-L-homoserine (R01771, EC 2.7.1.39). Catalysed by homoserine kinase: E2C04_11975.
Step 7: O-Phospho-L-homoserine => L-Cystathionine. Reaction R13363. No gene is listed for this step.
Step 8: L-Cystathionine => L-Homocysteine. Reaction R01286. No gene is listed for this step.
Step 9: L-Homocysteine => L-Methionine. 5-Methyltetrahydrofolate + L-Homocysteine <=> Tetrahydrofolate + L-Methionine (R00946, EC 2.1.1.13). Catalysed by 5-methyltetrahydrofolate--homocysteine methyltransferase: metH (E2C04_09005).

## Phenylalanine biosynthesis, chorismate => phenylpyruvate => phenylalanine (module M00024, partly present)
Step 1: Chorismate <=> Prephenate (R01715, EC 5.4.99.5). Catalysed by chorismate mutase: E2C04_12290.
Step 2: Prephenate => Phenylpyruvate. Prephenate <=> Phenylpyruvate + H2O + CO2 (R01373, EC 4.2.1.51). Catalysed by prephenate dehydratase: E2C04_17010.
Step 3: Phenylpyruvate => L-Phenylalanine. L-Phenylalanine + 2-Oxoglutarate <=> Phenylpyruvate + L-Glutamate (R00694, EC 2.6.1.1, 2.6.1.9). Catalysed by aspartate aminotransferase: E2C04_15200; histidinol-phosphate aminotransferase: E2C04_01580, E2C04_07060.

## Tyrosine biosynthesis, chorismate => HPP => tyrosine (module M00025, partly present)
Step 1: Chorismate => Prephenate. Reaction R01715 (E2C04_12290), as in step 1 of module M00024.
Step 2: Prephenate => 3-(4-Hydroxyphenyl)pyruvate. Prephenate + NAD+ <=> 3-(4-Hydroxyphenyl)pyruvate + CO2 + NADH + H+ (R01728, EC 1.3.1.12). Catalysed by prephenate dehydrogenase: E2C04_08075.
Step 3: 3-(4-Hydroxyphenyl)pyruvate => L-Tyrosine. L-Tyrosine + 2-Oxoglutarate <=> 3-(4-Hydroxyphenyl)pyruvate + L-Glutamate (R00734, EC 2.6.1.1, 2.6.1.9). Catalysed by aspartate aminotransferase: E2C04_15200; histidinol-phosphate aminotransferase: E2C04_01580, E2C04_07060.

## Isoleucine biosynthesis, pyruvate => 2-oxobutanoate (module M00535, partly present)
Step 1: Pyruvate => (R)-2-Methylmalate. Reaction R07399. No gene is listed for this step.
Step 2: (R)-2-Methylmalate => 2-Methylmaleate. (R)-2-Methylmalate <=> 2-Methylmaleate + H2O (R03896, EC 4.2.1.35). Catalysed by 3-isopropylmalate/(R)-2-methylmalate dehydratase large subunit: leuC (E2C04_06010); 3-isopropylmalate/(R)-2-methylmalate dehydratase small subunit: leuD (E2C04_06015).
Step 3: 2-Methylmaleate => D-erythro-3-Methylmalate. 2-Methylmaleate + H2O <=> D-erythro-3-Methylmalate (R03898, EC 4.2.1.35). Catalysed by 3-isopropylmalate/(R)-2-methylmalate dehydratase large subunit: leuC; 3-isopropylmalate/(R)-2-methylmalate dehydratase small subunit: leuD.
Step 4: D-erythro-3-Methylmalate => 2-Oxobutanoate. 2-Oxobutanoate + CO2 + NADH + H+ <=> D-erythro-3-Methylmalate + NAD+ (R00994, EC 1.1.1.85). Catalysed by 3-isopropylmalate dehydrogenase: E2C04_05895.

## Serine biosynthesis, glycerate-3P => serine (module M00020, partly present)
Step 1: 3-Phospho-D-glycerate <=> 3-Phosphonooxypyruvate. Reaction R01513. No gene is listed for this step.
Step 2: 3-Phosphonooxypyruvate <=> O-Phospho-L-serine. O-Phospho-L-serine + 2-Oxoglutarate <=> 3-Phosphonooxypyruvate + L-Glutamate (R04173, EC 2.6.1.52). Catalysed by phosphoserine aminotransferase: E2C04_15095.
Step 3: O-Phospho-L-serine => L-Serine. O-Phospho-L-serine + H2O <=> L-Serine + Orthophosphate (R00582, EC 3.1.3.3). Catalysed by phosphoserine phosphatase: serB (E2C04_08850).

## Citrate cycle, first carbon oxidation, oxaloacetate => 2-oxoglutarate (module M00010, partly present)
Step 1: Oxaloacetate + Acetyl-CoA => Citrate. Citrate + CoA <=> Acetyl-CoA + H2O + Oxaloacetate (R00351, EC 2.3.3.1). Catalysed by citrate synthase: E2C04_15075.
Step 2: Citrate => Isocitrate. Citrate <=> cis-Aconitate + H2O (R01325, EC 4.2.1.3). Catalysed by aconitate hydratase: E2C04_07540. Then: Isocitrate <=> cis-Aconitate + H2O (R01900, EC 4.2.1.3). Catalysed by aconitate hydratase: E2C04_07540. Alternatively: Citrate <=> Isocitrate (R01324, EC 4.2.1.3). Catalysed by aconitate hydratase: E2C04_07540.
Step 3: Isocitrate => 2-Oxoglutarate. Reaction R01899 then R00268 or R00267 or R00709. No gene is listed for this step.

## Proline biosynthesis, glutamate => proline (module M00015, partly present)
Step 1: L-Glutamate => L-Glutamyl 5-phosphate. Reaction R00239. No gene is listed for this step.
Step 2: L-Glutamyl 5-phosphate => L-Glutamate 5-semialdehyde. L-Glutamate 5-semialdehyde + Orthophosphate + NADP+ <=> L-Glutamyl 5-phosphate + NADPH + H+ (R03313, EC 1.2.1.41). Catalysed by glutamate-5-semialdehyde dehydrogenase: E2C04_11725.
Step 3: L-Glutamate 5-semialdehyde => (S)-1-Pyrroline-5-carboxylate. L-Glutamate 5-semialdehyde <=> (S)-1-Pyrroline-5-carboxylate + H2O (R03314). Non-enzymatic.
Step 4: (S)-1-Pyrroline-5-carboxylate => L-Proline. L-Proline + NADP+ <=> (S)-1-Pyrroline-5-carboxylate + NADPH + H+ (R01251, EC 1.5.1.2). Catalysed by pyrroline-5-carboxylate reductase: proC (E2C04_15665).

## Further reactions
L-Threonine => 2-Oxobutanoate. L-Threonine <=> 2-Oxobutanoate + Ammonia (R00996, EC 4.3.1.19). Catalysed by threonine dehydratase: E2C04_04090, ilvA (E2C04_14030).
L-Methionine => S-Adenosyl-L-methionine. Orthophosphate + Diphosphate + S-Adenosyl-L-methionine <=> ATP + L-Methionine + H2O (R00177, EC 2.5.1.6). Catalysed by S-adenosylmethionine synthetase: E2C04_07740.
S-Adenosyl-L-homocysteine => S-Ribosyl-L-homocysteine. S-Adenosyl-L-homocysteine + H2O <=> S-Ribosyl-L-homocysteine + Adenine (R00194, EC 3.2.2.9). Catalysed by adenosylhomocysteine nucleosidase: E2C04_08920.
Chorismate => Anthranilate. Chorismate + Ammonia <=> Anthranilate + Pyruvate + H2O (R00985, EC 4.1.3.27). Catalysed by anthranilate synthase component II: E2C04_01530.
Chorismate => Anthranilate. Chorismate + L-Glutamine <=> Anthranilate + Pyruvate + L-Glutamate (R00986, EC 4.1.3.27). Catalysed by anthranilate synthase component II: E2C04_01530.
Anthranilate => N-(5-Phospho-D-ribosyl)anthranilate. N-(5-Phospho-D-ribosyl)anthranilate + Diphosphate <=> Anthranilate + 5-Phospho-alpha-D-ribose 1-diphosphate (R01073, EC 2.4.2.18). Catalysed by anthranilate phosphoribosyltransferase: trpD (E2C04_06590).
N-(5-Phospho-D-ribosyl)anthranilate <=> 1-(2-Carboxyphenylamino)-1-deoxy-D-ribulose 5-phosphate (R03509, EC 5.3.1.24). Catalysed by phosphoribosylanthranilate isomerase: E2C04_10740; phosphoribosyl isomerase A: priA.
Indoleglycerol phosphate => L-Tryptophan. L-Serine + Indoleglycerol phosphate <=> L-Tryptophan + D-Glyceraldehyde 3-phosphate + H2O (R02722, EC 4.2.1.20). Catalysed by tryptophan synthase alpha chain: E2C04_07125; tryptophan synthase beta chain: trpB (E2C04_07120); tryptophan synthase beta chain: E2C04_12240.
Carbamoyl phosphate + L-Ornithine => L-Citrulline. Carbamoyl phosphate + L-Ornithine <=> Orthophosphate + L-Citrulline (R01398, EC 2.1.3.3). Catalysed by ornithine carbamoyltransferase: argF (E2C04_07945).
D-Erythrose 4-phosphate + D-Fructose 6-phosphate <=> Sedoheptulose 7-phosphate + D-Glyceraldehyde 3-phosphate. Sedoheptulose 7-phosphate + D-Glyceraldehyde 3-phosphate <=> D-Erythrose 4-phosphate + D-Fructose 6-phosphate (R08575, EC 2.2.1.2). Catalysed by transaldolase: tal (E2C04_08695).
D-Ribulose 5-phosphate <=> D-Ribose 5-phosphate. D-Ribose 5-phosphate <=> D-Ribulose 5-phosphate (R01056, EC 5.3.1.6). Catalysed by ribose 5-phosphate isomerase B: E2C04_05430.
O-Phospho-L-homoserine => L-Threonine. O-Phospho-L-homoserine + H2O <=> L-Threonine + Orthophosphate (R01466, EC 4.2.3.1). Catalysed by threonine synthase: E2C04_11980.
D-Fructose 1,6-bisphosphate <=> D-Glyceraldehyde 3-phosphate. D-Fructose 1,6-bisphosphate <=> Glycerone phosphate + D-Glyceraldehyde 3-phosphate (R01068, EC 4.1.2.13). Catalysed by fructose-bisphosphate aldolase, class II: fbaA (E2C04_02110).
L-Arogenate => L-Phenylalanine. L-Arogenate <=> L-Phenylalanine + H2O + CO2 (R00691, EC 4.2.1.51). Catalysed by prephenate dehydratase: E2C04_17010.
L-Serine + L-Homocysteine => L-Cystathionine. L-Serine + L-Homocysteine <=> L-Cystathionine + H2O (R01290, EC 4.2.1.22). Catalysed by cystathionine beta-synthase: E2C04_04005.
D-Ribose 5-phosphate => 5-Phospho-alpha-D-ribose 1-diphosphate. ATP + D-Ribose 5-phosphate <=> AMP + 5-Phospho-alpha-D-ribose 1-diphosphate (R01049, EC 2.7.6.1). Catalysed by ribose-phosphate pyrophosphokinase: E2C04_03820.
Pyruvate => Oxaloacetate. ATP + Pyruvate + HCO3- <=> ADP + Orthophosphate + Oxaloacetate (R00344, EC 6.4.1.1). Catalysed by pyruvate carboxylase: E2C04_15985.
3-Methyl-2-oxobutanoic acid => alpha-Isopropylmalate. alpha-Isopropylmalate + CoA <=> Acetyl-CoA + 3-Methyl-2-oxobutanoic acid + H2O (R01213, EC 2.3.3.13). Catalysed by 2-isopropylmalate synthase: leuA (E2C04_11555).
alpha-Isopropylmalate => (2R,3S)-3-Isopropylmalate. (2R,3S)-3-Isopropylmalate <=> alpha-Isopropylmalate (R10170, EC 4.2.1.33). Catalysed by 3-isopropylmalate/(R)-2-methylmalate dehydratase large subunit: leuC; 3-isopropylmalate/(R)-2-methylmalate dehydratase small subunit: leuD.
(2R,3S)-3-Isopropylmalate => 4-Methyl-2-oxopentanoate. (2R,3S)-3-Isopropylmalate + NAD+ <=> 4-Methyl-2-oxopentanoate + CO2 + NADH + H+ (R10052, EC 1.1.1.85). Catalysed by 3-isopropylmalate dehydrogenase: E2C04_05895.
L-Aspartate <=> Oxaloacetate. L-Aspartate + 2-Oxoglutarate <=> Oxaloacetate + L-Glutamate (R00355, EC 2.6.1.1). Catalysed by aspartate aminotransferase: E2C04_15200.
L-Glutamate => L-Glutamine. ATP + L-Glutamate + Ammonia <=> ADP + Orthophosphate + L-Glutamine (R00253, EC 6.3.1.2). Catalysed by glutamine synthetase: glnA (E2C04_10465), E2C04_10655, E2C04_10990.
L-Glutamine => L-Glutamate. 2 L-Glutamate + NADP+ <=> L-Glutamine + 2-Oxoglutarate + NADPH + H+ (R00114, EC 1.4.1.13). Catalysed by glutamate synthase (NADPH) large chain: gltB (E2C04_07140).
Glycine <=> L-Serine. 5,10-Methylenetetrahydrofolate + Glycine + H2O <=> Tetrahydrofolate + L-Serine (R00945, EC 2.1.2.1). Catalysed by glycine hydroxymethyltransferase: E2C04_10200.
L-Serine => Pyruvate. L-Serine <=> Pyruvate + Ammonia (R00220, EC 4.3.1.19). Catalysed by threonine dehydratase: E2C04_04090, ilvA.
2-Oxoglutarate <=> L-Glutamate. L-Alanine + 2-Oxoglutarate <=> Pyruvate + L-Glutamate (R00258, EC 2.6.1.2). Catalysed by alanine-synthesizing transaminase: E2C04_17425.
(S)-1-Pyrroline-5-carboxylate => L-Proline. L-Proline + NAD+ <=> (S)-1-Pyrroline-5-carboxylate + NADH + H+ (R01248, EC 1.5.1.2). Catalysed by pyrroline-5-carboxylate reductase: proC.
L-Phenylalanine => L-Tyrosine. Tetrahydrobiopterin + L-Phenylalanine + Oxygen <=> Dihydrobiopterin + L-Tyrosine + H2O (R01795, EC 1.14.16.1). Catalysed by phenylalanine-4-hydroxylase: E2C04_09280.
L-Histidinol => L-Histidine. L-Histidinol + 2 NAD+ + H2O <=> L-Histidine + 2 NADH + 2 H+ (R01158, EC 1.1.1.23). Catalysed by histidinol dehydrogenase: hisD.
L-Leucine <=> 4-Methyl-2-oxopentanoate. L-Leucine + 2-Oxoglutarate <=> 4-Methyl-2-oxopentanoate + L-Glutamate (R01090, EC 2.6.1.42). Catalysed by branched-chain amino acid aminotransferase: E2C04_05900, E2C04_10125.

## Modules complete in this genome
Histidine biosynthesis, PRPP => histidine (M00026)
Ornithine biosynthesis, glutamate => ornithine (M00028)
Glycolysis, core module involving three-carbon compounds (M00002)
PRPP biosynthesis, ribose-5P => PRPP (M00005)
Leucine biosynthesis, 2-oxoisovalerate => 2-oxoisocaproate (M00432)
